Carbon fixation in photosynthetic organisms in Lactobacillus johnsonii 16
Subsystem of Lactobacillus johnsonii 16 (Tjmoutinho/Lactobacillus), a genome-scale metabolic model of Lactobacillus johnsonii 16. It holds 3 reactions and 5 genes.
The model file names no subsystems; reactions are grouped by the subsystem or pathway that their identifiers have in BiGG, VMH, KEGG or MetaCyc, so a group may be only a fragment of its pathway.

1. Sedoheptulose 1,7-bisphosphate D-glyceraldehyde-3-phosphate-lyase (rxn01334_c), EC 4.1.2.-, 4.1.2.13
   Sedoheptulose 1,7-bisphosphate ⇌ Glycerone-phosphate + D-Erythrose4-phosphate  (cytosol)
   Genes: 1033983_._3_._peg_._11 or 1033983_._3_._peg_._284 or 1033983_._3_._peg_._720

2. D-Fructose 6-phosphate:D-glyceraldehyde-3-phosphate glycolaldehyde transferase (rxn00785_c), EC 2.2.1.1
   D-fructose-6-phosphate + Glyceraldehyde3-phosphate ⇌ D-Xylulose5-phosphate + D-Erythrose4-phosphate  (cytosol)
   Genes: 1033983_._3_._peg_._721

3. D-fructose-6-phosphate D-erythrose-4-phosphate-lyase (adding phosphate; acetyl-phosphate-forming) (rxn00548_c), EC 4.1.2.22
   Phosphate + D-fructose-6-phosphate → H2O + Acetylphosphate + D-Erythrose4-phosphate  (cytosol)
   Genes: 1033983_._3_._peg_._1523

Genes: 1033983_._3_._peg_._11, 1033983_._3_._peg_._284, 1033983_._3_._peg_._720, 1033983_._3_._peg_._1523, 1033983_._3_._peg_._721